Steroid hormone biosynthesis in [Eubacterium] sp. CAG:115 (metagenomic species pangenome msp_0047)
Subsystem of Gut microbiome atlas model msp_0047, a genome-scale metabolic model of [Eubacterium] sp. CAG:115 (metagenomic species pangenome msp_0047). It holds 10 reactions.
The model file names no subsystems; reactions are grouped by the subsystem or pathway that their identifiers have in BiGG, VMH, KEGG or MetaCyc, so a group may be only a fragment of its pathway.

reaction | equation | compartment | EC | gene rule | PMID
rxn02444: 3beta-Hydroxyandrost-5-en-17-one 3-sulfate sulfohydrolase | H2O + Dehydroepiandrosterone sulfate -> Sulfate + H+ + DHA | cytosol | 3.1.6.2 | - | -
rxn14180: Cholesterol-sulfate sulfohydrolase | Sulfate + Cholesterol <-> H2O + Cholesterol sulfate | cytosol | 3.1.6.2 | - | -
rxn14238: Pregnenolone-sulfate sulfohydrolase | Sulfate + Pregnenolone <-> H2O + Pregnenolone sulfate | cytosol | 3.1.6.2 | - | -
rxn02798: Estrone 3-sulfate sulfohydrolase | H2O + Estrone 3-sulfate -> Sulfate + H+ + Estrone | cytosol | 3.1.6.1 | - | -
rxn03258 | S-Adenosyl-L-methionine + 2-Hydroxyestrone -> S-Adenosyl-homocysteine + H+ + 2-Methoxyestrone | cytosol | 2.1.1.6 | - | -
rxn03260 | S-Adenosyl-L-methionine + 2-OH-Estradiol -> S-Adenosyl-homocysteine + H+ + 2-Methoxyestradiol-17beta | cytosol | 2.1.1.- | - | -
rxn03301: Cortolone:NAD+ oxidoreductase | NADH + H+ + Urocortisone -> NAD + Cortolone | cytosol | 1.1.1.53 | - | -
rxn03304: Cortol:NAD+ oxidoreductase | NADH + H+ + Urocortisol -> NAD + Cortol | cytosol | 1.1.1.53 | - | -
rxn03313: 3alpha,20alpha,21-Trihydroxy-5beta-pregnane-11-one:NAD+ | NADH + H+ + 5beta-Pregnane-3alpha,21-diol-11,20-dione -> NAD + 3alpha,20alpha,21-Trihydroxy-5beta-pregnane-11-one | cytosol | 1.1.1.53 | - | -
rxn03316: Pregnanediol:NAD+ oxidoreductase | NADH + H+ + 3alpha-Hydroxy-5beta-pregnane-20-one -> NAD + Diol | cytosol | 1.1.1.53 | - | -